Propanoate metabolism in Acinetobacter haemolyticus NIPH 261
Subsystem of AGORA 1.03 Acinetobacter haemolyticus NIPH 261, a genome-scale metabolic model of Acinetobacter haemolyticus NIPH 261. It holds 12 reactions and 14 genes.

- acetoacetate + ATP + Coenzyme A => Acetoacetyl-CoA + AMP + Diphosphate in the cytosol. Acetoacetyl Coenzyme A:Acetate Coa-Transferase (EC 6.2.1.16), encoded by g.31235.CDS.233 or (unknown gene and (g.31235.CDS.690 or g.31235.CDS.3056 or g.31235.CDS.233)).
- Homocitrate <=> Water + cis-Homoaconitate (iAF692) in the cytosol. 2-Hydroxybutane-1,2,4-tricarboxylate hydro-lyase, encoded by g.31235.CDS.1444.
- Coenzyme A + 3-oxopropanoate + Nicotinamide adenine dinucleotide phosphate <=> proton + Malonyl-CoA + Nicotinamide adenine dinucleotide phosphate - reduced in the cytosol. 3-Oxopropanoate:NADP+ oxidoreductase (decarboxylating, CoA-acetylating), encoded by g.31235.CDS.943.
- Malonyl-CoA + pyruvate <=> Acetyl-CoA + Oxaloacetate in the cytosol. Malonyl CoA pyruvate carboxytransferase, encoded by g.31235.CDS.1837.
- Water + Oxaloacetate + Propanoyl-CoA => 2-methylcitrate(3-) + Coenzyme A + proton in the cytosol. 2-Methylcitrate Synthase (EC 2.3.3.5), encoded by g.31235.CDS.3181.
- 2-methylcitrate(3-) => (Z)-but-2-ene-1,2,3-tricarboxylate + Water in the cytosol. 2-methylcitrate dehydratase (EC 4.2.1.79), encoded by g.31235.CDS.3118.
- (Z)-but-2-ene-1,2,3-tricarboxylate + Water <=> (2S,3R)-3-hydroxybutane-1,2,3-tricarboxylate in the cytosol. 2-Methylisocitrate Dehydratase (EC 4.2.1.99), encoded by g.31235.CDS.2101.
- (2S,3R)-3-hydroxybutane-1,2,3-tricarboxylate <=> pyruvate + Succinate in the cytosol. methylisocitrate lyase (EC 4.1.3.30), encoded by g.31235.CDS.3004.
- (S)-methylmalonyl-CoA(5-) + pyruvate <=> Oxaloacetate + Propanoyl-CoA in the cytosol. S 2 Methyl 3 oxopropanoyl CoA pyruvate carboxyltransferase, encoded by g.31235.CDS.1837.
- hydrogenphosphate + Propanoyl-CoA => Coenzyme A + Propanoyl phosphate in the cytosol. Phosphate acetyltransferase (EC 2.3.1.222, 2.3.1.8), encoded by g.31235.CDS.798.
- ADP + Propanoyl phosphate <=> ATP + propionate in the cytosol. Propionate kinase (EC 2.7.2.15), encoded by g.31235.CDS.173.
- ATP + Coenzyme A + propionate => ADP + hydrogenphosphate + Propanoyl-CoA in the cytosol. Acetate Coenzyme A Ligase (ADP-Forming) (EC 6.2.1.13), encoded by (g.31235.CDS.3025 or g.31235.CDS.678) and unknown gene.

Genes: g.31235.CDS.233, g.31235.CDS.690, g.31235.CDS.3056, g.31235.CDS.3025, g.31235.CDS.678, g.31235.CDS.1837, g.31235.CDS.3118, g.31235.CDS.1444, g.31235.CDS.3004, g.31235.CDS.3181, g.31235.CDS.2101, g.31235.CDS.943, g.31235.CDS.173, g.31235.CDS.798